AGORA2 Escherichia coli P0305260 2: Transport, periplasmatic (part 1 of 5)
Organism: Escherichia coli P0305260 2
1146 reactions.

1. 1,5-Diaminopentane diffusion extracellular to periplasm
   1,5-Diaminopentane [extracellular space] ⇌ 1,5-Diaminopentane [periplasm]

2. Lysine/Cadaverine antiporter, periplasmatic
   1,5-Diaminopentane [cytosol] + H+ [periplasm] + L-lysine [periplasm] ⇌ 1,5-Diaminopentane [periplasm] + H+ [cytosol] + L-lysine [cytosol]

3. L-lysine reversible transport via proton symport, periplasmatic
   H+ [periplasm] + L-lysine [periplasm] ⇌ H+ [cytosol] + L-lysine [cytosol]

4. L-lysine transport out via proton antiport (cytoplasm to extracellular), periplasmatic
   H+ [periplasm] + L-lysine [cytosol] → H+ [cytosol] + L-lysine [periplasm]

5. L-lysine diffusion extracellular to periplasm
   L-lysine [extracellular space] ⇌ L-lysine [periplasm]

6. 1,5-Diaminopentane (cadaverine) export, periplasmatic
   1,5-Diaminopentane [cytosol] → 1,5-Diaminopentane [periplasm]

7. 1-hydroxy S-ibuprofen-glucuronide diffusion extracellular to periplasm
   1-hydroxy S-ibuprofen-glucuronide [extracellular space] ⇌ 1-hydroxy S-ibuprofen-glucuronide [periplasm]

8. Glucuronate transport in via proton symport (in),1-hydroxy S-ibuprofen-glucuronide, periplasmatic
   1-hydroxy S-ibuprofen-glucuronide [periplasm] + H+ [periplasm] → 1-hydroxy S-ibuprofen-glucuronide [cytosol] + H+ [cytosol]

9. beta-glucuronidase reaction product export,1-hydroxy S-ibuprofen, periplasmatic
   1-hydroxy S-ibuprofen [cytosol] → 1-hydroxy S-ibuprofen [periplasm]

10. 1-hydroxy S-ibuprofen diffusion extracellular to periplasm
   1-hydroxy S-ibuprofen [extracellular space] ⇌ 1-hydroxy S-ibuprofen [periplasm]

11. 1-OH-midazolam-glucuronide diffusion extracellular to periplasm
   1-OH-midazolam-glucuronide [extracellular space] ⇌ 1-OH-midazolam-glucuronide [periplasm]

12. Glucuronate transport in via proton symport 1-OH-midazolam-glucuronide, periplasmatic
   1-OH-midazolam-glucuronide [periplasm] + H+ [periplasm] → 1-OH-midazolam-glucuronide [cytosol] + H+ [cytosol]

13. beta-glucuronidase reaction product export 1-OH-midazolam, periplasmatic
   1-OH-midazolam [cytosol] → 1-OH-midazolam [periplasm]

14. 1-OH-midazolam diffusion extracellular to periplasm
   1-OH-midazolam [extracellular space] ⇌ 1-OH-midazolam [periplasm]

15. 2-Dehydro-3-deoxy-D-gluconate diffusion extracellular to periplasm
   2-Dehydro-3-deoxy-D-gluconate [extracellular space] ⇌ 2-Dehydro-3-deoxy-D-gluconate [periplasm]

16. 2-dehydro-3-deoxy-D-gluconate transport via proton symport, reversible, periplasmatic
   2-Dehydro-3-deoxy-D-gluconate [periplasm] + H+ [periplasm] ⇌ 2-Dehydro-3-deoxy-D-gluconate [cytosol] + H+ [cytosol]

17. 2-Demethylmenaquinone 8 diffusion extracellular to periplasm
   2-Demethylmenaquinone 8 [extracellular space] ⇌ 2-Demethylmenaquinone 8 [periplasm]

18. 2-Demethylmenaquinone 8 uptake via ABC transporter, periplasmatic
   2-Demethylmenaquinone 8 [periplasm] + ATP [cytosol] + H2O [cytosol] → 2-Demethylmenaquinone 8 [cytosol] + ADP [cytosol] + H+ [cytosol] + phosphate [cytosol]

19. 2-hydroxy-atorvastatin-acyl-glucuronide diffusion extracellular to periplasm
   2-hydroxy-atorvastatin-acyl-glucuronide [extracellular space] ⇌ 2-hydroxy-atorvastatin-acyl-glucuronide [periplasm]

20. Glucuronate transport in via proton symport 2-hydroxy-atorvastatin-acyl-glucuronide, periplasmatic
   2-hydroxy-atorvastatin-acyl-glucuronide [periplasm] + H+ [periplasm] → 2-hydroxy-atorvastatin-acyl-glucuronide [cytosol] + H+ [cytosol]

21. beta-glucuronidase reaction product export 2-hydroxy-atorvastatin-acid / ortho-hydroxy-atorvastatin acid, periplasmatic
   2-hydroxy-atorvastatin-acid / ortho-hydroxy-atorvastatin acid [cytosol] → 2-hydroxy-atorvastatin-acid / ortho-hydroxy-atorvastatin acid [periplasm]

22. 2-hydroxy-atorvastatin-acid / ortho-hydroxy-atorvastatin acid diffusion extracellular to periplasm
   2-hydroxy-atorvastatin-acid / ortho-hydroxy-atorvastatin acid [extracellular space] ⇌ 2-hydroxy-atorvastatin-acid / ortho-hydroxy-atorvastatin acid [periplasm]

23. 2-hydroxy-atorvastatin-lactone-glucuronide diffusion extracellular to periplasm
   2-hydroxy-atorvastatin-lactone-glucuronide [extracellular space] ⇌ 2-hydroxy-atorvastatin-lactone-glucuronide [periplasm]

24. Glucuronate transport in via proton symport 2-hydroxy-atorvastatin-lactone-glucuronide, periplasmatic
   2-hydroxy-atorvastatin-lactone-glucuronide [periplasm] + H+ [periplasm] → 2-hydroxy-atorvastatin-lactone-glucuronide [cytosol] + H+ [cytosol]

25. beta-glucuronidase reaction product export 2-hydroxy-atorvastatin-lactone / ortho-hydroxy-atorvastatin lactone, periplasmatic
   2-hydroxy-atorvastatin-lactone / ortho-hydroxy-atorvastatin lactone [cytosol] → 2-hydroxy-atorvastatin-lactone / ortho-hydroxy-atorvastatin lactone [periplasm]

26. 2-hydroxy-atorvastatin-lactone / ortho-hydroxy-atorvastatin lactone diffusion extracellular to periplasm
   2-hydroxy-atorvastatin-lactone / ortho-hydroxy-atorvastatin lactone [extracellular space] ⇌ 2-hydroxy-atorvastatin-lactone / ortho-hydroxy-atorvastatin lactone [periplasm]

27. 2-hydroxy S-ibuprofen-glucuronide diffusion extracellular to periplasm
   2-hydroxy S-ibuprofen-glucuronide [extracellular space] ⇌ 2-hydroxy S-ibuprofen-glucuronide [periplasm]

28. Glucuronate transport in via proton symport (in),2-hydroxy S-ibuprofen-glucuronide, periplasmatic
   2-hydroxy S-ibuprofen-glucuronide [periplasm] + H+ [periplasm] → 2-hydroxy S-ibuprofen-glucuronide [cytosol] + H+ [cytosol]

29. beta-glucuronidase reaction product export,2-hydroxy-S-ibuprofen, periplasmatic
   2-hydroxy-S-ibuprofen [cytosol] → 2-hydroxy-S-ibuprofen [periplasm]

30. 2-hydroxy-S-ibuprofen diffusion extracellular to periplasm
   2-hydroxy-S-ibuprofen [extracellular space] ⇌ 2-hydroxy-S-ibuprofen [periplasm]

31. 2-Hydroxyphenylacetate diffusion extracellular to periplasm
   2-Hydroxyphenylacetate [extracellular space] ⇌ 2-Hydroxyphenylacetate [periplasm]

32. 2-Hydroxyphenylacetate transport in via proton symport reversible, periplasmatic
   2-Hydroxyphenylacetate [periplasm] + H+ [periplasm] ⇌ 2-Hydroxyphenylacetate [cytosol] + H+ [cytosol]

33. 2-Oxobutanoate diffusion extracellular to periplasm
   2-Oxobutanoate [extracellular space] ⇌ 2-Oxobutanoate [periplasm]

34. 2-Oxobutanoate transport via proton symport, reversible, periplasmatic
   2-Oxobutanoate [periplasm] + H+ [periplasm] ⇌ 2-Oxobutanoate [cytosol] + H+ [cytosol]

35. 2-Hydroxy Carbamazepine Glucuronide diffusion extracellular to periplasm
   2-Hydroxy Carbamazepine Glucuronide [extracellular space] ⇌ 2-Hydroxy Carbamazepine Glucuronide [periplasm]

36. Glucuronate transport in via proton symport 2-Hydroxy Carbamazepine Glucuronide, periplasmatic
   2-Hydroxy Carbamazepine Glucuronide [periplasm] + H+ [periplasm] → 2-Hydroxy Carbamazepine Glucuronide [cytosol] + H+ [cytosol]

37. beta-glucuronidase reaction product export 2-Hydroxycarbamazepine, periplasmatic
   2-Hydroxycarbamazepine [cytosol] → 2-Hydroxycarbamazepine [periplasm]

38. 2-Hydroxycarbamazepine diffusion extracellular to periplasm
   2-Hydroxycarbamazepine [extracellular space] ⇌ 2-Hydroxycarbamazepine [periplasm]

39. 2-Hydroxymetronidazole Glucuronide diffusion extracellular to periplasm
   2-Hydroxymetronidazole Glucuronide [extracellular space] ⇌ 2-Hydroxymetronidazole Glucuronide [periplasm]

40. Glucuronate transport in via proton symport 2-Hydroxymetronidazole Glucuronide, periplasmatic
   2-Hydroxymetronidazole Glucuronide [periplasm] + H+ [periplasm] → 2-Hydroxymetronidazole Glucuronide [cytosol] + H+ [cytosol]

41. beta-glucuronidase reaction product export 2-Hydroxymetronidazole, periplasmatic
   2-Hydroxymetronidazole [cytosol] → 2-Hydroxymetronidazole [periplasm]

42. 2-Hydroxymetronidazole diffusion extracellular to periplasm
   2-Hydroxymetronidazole [extracellular space] ⇌ 2-Hydroxymetronidazole [periplasm]

43. L-dopa diffusion extracellular to periplasm
   L-dopa [extracellular space] ⇌ L-dopa [periplasm]

44. L-Dopa/Dopamine antiport, periplasmatic
   L-dopa [periplasm] + Dopamine [cytosol] ⇌ L-dopa [cytosol] + Dopamine [periplasm]

45. Dopamine diffusion extracellular to periplasm
   Dopamine [extracellular space] ⇌ Dopamine [periplasm]

46. 3-hydroxy S-ibuprofen-glucuronide diffusion extracellular to periplasm
   3-hydroxy S-ibuprofen-glucuronide [extracellular space] ⇌ 3-hydroxy S-ibuprofen-glucuronide [periplasm]

47. Glucuronate transport in via proton symport (in),3-hydroxy S-ibuprofen-glucuronide, periplasmatic
   3-hydroxy S-ibuprofen-glucuronide [periplasm] + H+ [periplasm] → 3-hydroxy S-ibuprofen-glucuronide [cytosol] + H+ [cytosol]

48. beta-glucuronidase reaction product export,3-hydroxy S-ibuprofen, periplasmatic
   3-hydroxy S-ibuprofen [cytosol] → 3-hydroxy S-ibuprofen [periplasm]

49. 3-hydroxy S-ibuprofen diffusion extracellular to periplasm
   3-hydroxy S-ibuprofen [extracellular space] ⇌ 3-hydroxy S-ibuprofen [periplasm]

50. beta-glucuronidase reaction product export 3-methoxy-acetaminophen, periplasmatic
   3-methoxy-acetaminophen [cytosol] → 3-methoxy-acetaminophen [periplasm]

51. 3-methoxy-acetaminophen diffusion extracellular to periplasm
   3-methoxy-acetaminophen [extracellular space] ⇌ 3-methoxy-acetaminophen [periplasm]

52. 3-Hydroxy Carbamazepine Glucuronide diffusion extracellular to periplasm
   3-Hydroxy Carbamazepine Glucuronide [extracellular space] ⇌ 3-Hydroxy Carbamazepine Glucuronide [periplasm]

53. Glucuronate transport in via proton symport 3-Hydroxy Carbamazepine Glucuronide, periplasmatic
   3-Hydroxy Carbamazepine Glucuronide [periplasm] + H+ [periplasm] → 3-Hydroxy Carbamazepine Glucuronide [cytosol] + H+ [cytosol]

54. beta-glucuronidase reaction product export 3-Hydroxycarbamazepine, periplasmatic
   3-Hydroxycarbamazepine [cytosol] → 3-Hydroxycarbamazepine [periplasm]

55. 3-Hydroxycarbamazepine diffusion extracellular to periplasm
   3-Hydroxycarbamazepine [extracellular space] ⇌ 3-Hydroxycarbamazepine [periplasm]

56. 3-Hydroxydesloratadine Glucuronide diffusion extracellular to periplasm
   3-Hydroxydesloratadine Glucuronide [extracellular space] ⇌ 3-Hydroxydesloratadine Glucuronide [periplasm]

57. Glucuronate transport in via proton symport 3-Hydroxydesloratadine Glucuronide, periplasmatic
   3-Hydroxydesloratadine Glucuronide [periplasm] + H+ [periplasm] → 3-Hydroxydesloratadine Glucuronide [cytosol] + H+ [cytosol]

58. beta-glucuronidase reaction product export 3-Hydroxydesloratadine, periplasmatic
   3-Hydroxydesloratadine [cytosol] → 3-Hydroxydesloratadine [periplasm]

59. 3-Hydroxydesloratadine diffusion extracellular to periplasm
   3-Hydroxydesloratadine [extracellular space] ⇌ 3-Hydroxydesloratadine [periplasm]

60. 3-Hydroxy N-Desethylamiodarone Glucuronide (3-Hydroxy_MDEA_Glc) (M15) diffusion extracellular to periplasm
   3-Hydroxy N-Desethylamiodarone Glucuronide (3-Hydroxy_MDEA_Glc) (M15) [extracellular space] ⇌ 3-Hydroxy N-Desethylamiodarone Glucuronide (3-Hydroxy_MDEA_Glc) (M15) [periplasm]

61. Glucuronate transport in via proton symport 3-Hydroxy N-Desethylamiodarone Glucuronide (3-Hydroxy_MDEA_Glc) (M15), periplasmatic
   3-Hydroxy N-Desethylamiodarone Glucuronide (3-Hydroxy_MDEA_Glc) (M15) [periplasm] + H+ [periplasm] → 3-Hydroxy N-Desethylamiodarone Glucuronide (3-Hydroxy_MDEA_Glc) (M15) [cytosol] + H+ [cytosol]

62. beta-glucuronidase reaction product export 3-Hydroxy N-Desethylamiodarone (3-Hydroxy_MDEA) (M8), periplasmatic
   3-Hydroxy N-Desethylamiodarone (3-Hydroxy_MDEA) (M8) [cytosol] → 3-Hydroxy N-Desethylamiodarone (3-Hydroxy_MDEA) (M8) [periplasm]

63. 3-Hydroxy N-Desethylamiodarone (3-Hydroxy_MDEA) (M8) diffusion extracellular to periplasm
   3-Hydroxy N-Desethylamiodarone (3-Hydroxy_MDEA) (M8) [extracellular space] ⇌ 3-Hydroxy N-Desethylamiodarone (3-Hydroxy_MDEA) (M8) [periplasm]

64. 3-Hydroxymorphinan O-Glucuronide diffusion extracellular to periplasm
   3-Hydroxymorphinan O-Glucuronide [extracellular space] ⇌ 3-Hydroxymorphinan O-Glucuronide [periplasm]

65. Glucuronate transport in via proton symport 3-Hydroxymorphinan O-Glucuronide, periplasmatic
   3-Hydroxymorphinan O-Glucuronide [periplasm] + H+ [periplasm] → 3-Hydroxymorphinan O-Glucuronide [cytosol] + H+ [cytosol]

66. beta-glucuronidase reaction product export 3-Hydroxymorphinan, periplasmatic
   3-Hydroxymorphinan [cytosol] → 3-Hydroxymorphinan [periplasm]

67. 3-Hydroxymorphinan diffusion extracellular to periplasm
   3-Hydroxymorphinan [extracellular space] ⇌ 3-Hydroxymorphinan [periplasm]

68. 4-Aminobutanoate diffusion extracellular to periplasm
   4-Aminobutanoate [extracellular space] ⇌ 4-Aminobutanoate [periplasm]

69. 4-aminobutyrate reversible transport in via proton symport, irreversible, periplasmatic
   4-Aminobutanoate [periplasm] + H+ [periplasm] → 4-Aminobutanoate [cytosol] + H+ [cytosol]

70. 4-aminobutyrate/glutamate antiport, periplasmatic
   4-Aminobutanoate [cytosol] + L-glutamate [periplasm] ⇌ 4-Aminobutanoate [periplasm] + L-glutamate [cytosol]

71. 4-Aminobenzoate diffusion extracellular to periplasm
   4-Aminobenzoate [extracellular space] ⇌ 4-Aminobenzoate [periplasm]

72. 4-aminobenzoic acid transport via proton symport, periplasmatic
   4-Aminobenzoate [periplasm] + H+ [periplasm] → 4-Aminobenzoate [cytosol] + H+ [cytosol]

73. 4-Dehydroxytempol 1-O-Glucuronide diffusion extracellular to periplasm
   4-Dehydroxytempol 1-O-Glucuronide [extracellular space] ⇌ 4-Dehydroxytempol 1-O-Glucuronide [periplasm]

74. Glucuronate transport in via proton symport 4-Dehydroxytempol 1-O-Glucuronide, periplasmatic
   4-Dehydroxytempol 1-O-Glucuronide [periplasm] + H+ [periplasm] → 4-Dehydroxytempol 1-O-Glucuronide [cytosol] + H+ [cytosol]

75. beta-glucuronidase reaction product export 4-Dehydroxytempol, periplasmatic
   4-Dehydroxytempol [cytosol] → 4-Dehydroxytempol [periplasm]

76. 4-Dehydroxytempol diffusion extracellular to periplasm
   4-Dehydroxytempol [extracellular space] ⇌ 4-Dehydroxytempol [periplasm]

77. 4-OH-midazolam-glucuronide diffusion extracellular to periplasm
   4-OH-midazolam-glucuronide [extracellular space] ⇌ 4-OH-midazolam-glucuronide [periplasm]

78. Glucuronate transport in via proton symport 4-OH-midazolam-glucuronide, periplasmatic
   4-OH-midazolam-glucuronide [periplasm] + H+ [periplasm] → 4-OH-midazolam-glucuronide [cytosol] + H+ [cytosol]

79. beta-glucuronidase reaction product export 4-OH-midazolam, periplasmatic
   4-OH-midazolam [cytosol] → 4-OH-midazolam [periplasm]

80. 4-OH-midazolam diffusion extracellular to periplasm
   4-OH-midazolam [extracellular space] ⇌ 4-OH-midazolam [periplasm]

81. 4-Hydroxydiclofenac Glucuronide diffusion extracellular to periplasm
   4-Hydroxydiclofenac Glucuronide [extracellular space] ⇌ 4-Hydroxydiclofenac Glucuronide [periplasm]

82. Glucuronate transport in via proton symport 4-Hydroxydiclofenac Glucuronide, periplasmatic
   4-Hydroxydiclofenac Glucuronide [periplasm] + H+ [periplasm] → 4-Hydroxydiclofenac Glucuronide [cytosol] + H+ [cytosol]

83. beta-glucuronidase reaction product export 4-Hydroxydiclofenac, periplasmatic
   4-Hydroxydiclofenac [cytosol] → 4-Hydroxydiclofenac [periplasm]

84. 4-Hydroxydiclofenac diffusion extracellular to periplasm
   4-Hydroxydiclofenac [extracellular space] ⇌ 4-Hydroxydiclofenac [periplasm]

85. 4-Hydroxybenzyl Ketoprofen Glucuronide diffusion extracellular to periplasm
   4-Hydroxybenzyl Ketoprofen Glucuronide [extracellular space] ⇌ 4-Hydroxybenzyl Ketoprofen Glucuronide [periplasm]

86. Glucuronate transport in via proton symport 4-Hydroxybenzyl Ketoprofen Glucuronide, periplasmatic
   4-Hydroxybenzyl Ketoprofen Glucuronide [periplasm] + H+ [periplasm] → 4-Hydroxybenzyl Ketoprofen Glucuronide [cytosol] + H+ [cytosol]

87. beta-glucuronidase reaction product export 4-Hydroxybenzyl Ketoprofen, periplasmatic
   4-Hydroxybenzyl Ketoprofen [cytosol] → 4-Hydroxybenzyl Ketoprofen [periplasm]

88. 4-Hydroxybenzyl Ketoprofen diffusion extracellular to periplasm
   4-Hydroxybenzyl Ketoprofen [extracellular space] ⇌ 4-Hydroxybenzyl Ketoprofen [periplasm]

89. 4-Hydroxy Levamisole Glucuronide diffusion extracellular to periplasm
   4-Hydroxy Levamisole Glucuronide [extracellular space] ⇌ 4-Hydroxy Levamisole Glucuronide [periplasm]

90. Glucuronate transport in via proton symport 4-Hydroxy Levamisole Glucuronide, periplasmatic
   4-Hydroxy Levamisole Glucuronide [periplasm] + H+ [periplasm] → 4-Hydroxy Levamisole Glucuronide [cytosol] + H+ [cytosol]

91. beta-glucuronidase reaction product export 4-Hydroxy Levamisole (M1), periplasmatic
   4-Hydroxy Levamisole (M1) [cytosol] → 4-Hydroxy Levamisole (M1) [periplasm]

92. 4-Hydroxy Levamisole (M1) diffusion extracellular to periplasm
   4-Hydroxy Levamisole (M1) [extracellular space] ⇌ 4-Hydroxy Levamisole (M1) [periplasm]

93. 4-Hydroxymethamphetamine Glucuronide diffusion extracellular to periplasm
   4-Hydroxymethamphetamine Glucuronide [extracellular space] ⇌ 4-Hydroxymethamphetamine Glucuronide [periplasm]

94. Glucuronate transport in via proton symport 4-Hydroxymethamphetamine Glucuronide, periplasmatic
   4-Hydroxymethamphetamine Glucuronide [periplasm] + H+ [periplasm] → 4-Hydroxymethamphetamine Glucuronide [cytosol] + H+ [cytosol]

95. beta-glucuronidase reaction product export 4-Hydroxymethamphetamine, periplasmatic
   4-Hydroxymethamphetamine [cytosol] → 4-Hydroxymethamphetamine [periplasm]

96. 4-Hydroxymethamphetamine diffusion extracellular to periplasm
   4-Hydroxymethamphetamine [extracellular space] ⇌ 4-Hydroxymethamphetamine [periplasm]

97. 4-Hydroxypropranolol Glucuronide diffusion extracellular to periplasm
   4-Hydroxypropranolol Glucuronide [extracellular space] ⇌ 4-Hydroxypropranolol Glucuronide [periplasm]

98. Glucuronate transport in via proton symport 4-Hydroxypropranolol Glucuronide, periplasmatic
   4-Hydroxypropranolol Glucuronide [periplasm] + H+ [periplasm] → 4-Hydroxypropranolol Glucuronide [cytosol] + H+ [cytosol]

99. beta-glucuronidase reaction product export 4-Hydroxypropanolol, periplasmatic
   4-Hydroxypropanolol [cytosol] → 4-Hydroxypropanolol [periplasm]

100. 4-Hydroxypropanolol diffusion extracellular to periplasm
   4-Hydroxypropanolol [extracellular space] ⇌ 4-Hydroxypropanolol [periplasm]

101. 4-Hydroxy Triazolam Glucuronide diffusion extracellular to periplasm
   4-Hydroxy Triazolam Glucuronide [extracellular space] ⇌ 4-Hydroxy Triazolam Glucuronide [periplasm]

102. Glucuronate transport in via proton symport 4-Hydroxy Triazolam Glucuronide, periplasmatic
   4-Hydroxy Triazolam Glucuronide [periplasm] + H+ [periplasm] → 4-Hydroxy Triazolam Glucuronide [cytosol] + H+ [cytosol]

103. beta-glucuronidase reaction product export 4-Hydroxytriazolam, periplasmatic
   4-Hydroxytriazolam [cytosol] → 4-Hydroxytriazolam [periplasm]

104. 4-Hydroxytriazolam diffusion extracellular to periplasm
   4-Hydroxytriazolam [extracellular space] ⇌ 4-Hydroxytriazolam [periplasm]

105. 4-Hydroxyvoriconazole Glucuronide diffusion extracellular to periplasm
   4-Hydroxyvoriconazole Glucuronide [extracellular space] ⇌ 4-Hydroxyvoriconazole Glucuronide [periplasm]

106. Glucuronate transport in via proton symport 4-Hydroxyvoriconazole Glucuronide, periplasmatic
   4-Hydroxyvoriconazole Glucuronide [periplasm] + H+ [periplasm] → 4-Hydroxyvoriconazole Glucuronide [cytosol] + H+ [cytosol]

107. beta-glucuronidase reaction product export 4-Hydroxyvoriconazole, periplasmatic
   4-Hydroxyvoriconazole [cytosol] → 4-Hydroxyvoriconazole [periplasm]

108. 4-Hydroxyvoriconazole diffusion extracellular to periplasm
   4-Hydroxyvoriconazole [extracellular space] ⇌ 4-Hydroxyvoriconazole [periplasm]

109. 5-aminosalicylic acid (Mesalamine) diffusion extracellular to periplasm
   5-Aminosalicylic Acid (Mesalamine) [extracellular space] ⇌ 5-Aminosalicylic Acid (Mesalamine) [periplasm]

110. 5-aminosalicylic acid permease, periplasmatic
   5-Aminosalicylic Acid (Mesalamine) [periplasm] ⇌ 5-Aminosalicylic Acid (Mesalamine) [cytosol]

111. 5-Fluorouracil diffusion extracellular to periplasm
   5-Fluorouracil [extracellular space] ⇌ 5-Fluorouracil [periplasm]

112. 5-Fluorouracil transport via Faciliated Diffusion, periplasmatic
   5-Fluorouracil [periplasm] ⇌ 5-Fluorouracil [cytosol]

113. 5-Methyltetrahydrofolate diffusion extracellular to periplasm
   5-Methyltetrahydrofolate [extracellular space] ⇌ 5-Methyltetrahydrofolate [periplasm]

114. 5-hydroxy-fluvastatin-glucuronide diffusion extracellular to periplasm
   5-hydroxy-fluvastatin-glucuronide [extracellular space] ⇌ 5-hydroxy-fluvastatin-glucuronide [periplasm]

115. Glucuronate transport in via proton symport 5-hydroxy-fluvastatin-glucuronide, periplasmatic
   5-hydroxy-fluvastatin-glucuronide [periplasm] + H+ [periplasm] → 5-hydroxy-fluvastatin-glucuronide [cytosol] + H+ [cytosol]

116. beta-glucuronidase reaction product export 5-hydroxy-fluvastatin, periplasmatic
   5-hydroxy-fluvastatin [cytosol] → 5-hydroxy-fluvastatin [periplasm]

117. 5-hydroxy-fluvastatin diffusion extracellular to periplasm
   5-hydroxy-fluvastatin [extracellular space] ⇌ 5-hydroxy-fluvastatin [periplasm]

118. 5-Hydroxy-Sulfapyridine-O-Glucuronide diffusion extracellular to periplasm
   5-Hydroxy-Sulfapyridine-O-Glucuronide [extracellular space] ⇌ 5-Hydroxy-Sulfapyridine-O-Glucuronide [periplasm]

119. Glucuronate transport in via proton symport 5-Hydroxy-Sulfapyridine-O-Glucuronide, periplasmatic
   5-Hydroxy-Sulfapyridine-O-Glucuronide [periplasm] + H+ [periplasm] → 5-Hydroxy-Sulfapyridine-O-Glucuronide [cytosol] + H+ [cytosol]

120. beta-glucuronidase reaction product export 5-Hydroxy-Sulfapyridine, periplasmatic
   5-Hydroxy-Sulfapyridine [cytosol] → 5-Hydroxy-Sulfapyridine [periplasm]

121. 5-Hydroxy-Sulfapyridine diffusion extracellular to periplasm
   5-Hydroxy-Sulfapyridine [extracellular space] ⇌ 5-Hydroxy-Sulfapyridine [periplasm]

122. 6-beta-OH-gliclazide-glucuronide diffusion extracellular to periplasm
   6-beta-OH-gliclazide-glucuronide [extracellular space] ⇌ 6-beta-OH-gliclazide-glucuronide [periplasm]

123. Glucuronate transport in via proton symport 6-beta-OH-gliclazide-glucuronide, periplasmatic
   6-beta-OH-gliclazide-glucuronide [periplasm] + H+ [periplasm] → 6-beta-OH-gliclazide-glucuronide [cytosol] + H+ [cytosol]

124. beta-glucuronidase reaction product export 6-beta-OH-gliclazide, periplasmatic
   6-beta-OH-gliclazide [cytosol] → 6-beta-OH-gliclazide [periplasm]

125. 6-beta-OH-gliclazide diffusion extracellular to periplasm
   6-beta-OH-gliclazide [extracellular space] ⇌ 6-beta-OH-gliclazide [periplasm]

126. 6-hydroxy-fluvastatin-glucuronide diffusion extracellular to periplasm
   6-hydroxy-fluvastatin-glucuronide [extracellular space] ⇌ 6-hydroxy-fluvastatin-glucuronide [periplasm]

127. Glucuronate transport in via proton symport 6-hydroxy-fluvastatin-glucuronide, periplasmatic
   6-hydroxy-fluvastatin-glucuronide [periplasm] + H+ [periplasm] → 6-hydroxy-fluvastatin-glucuronide [cytosol] + H+ [cytosol]

128. beta-glucuronidase reaction product export 6-hydroxy-fluvastatin, periplasmatic
   6-hydroxy-fluvastatin [cytosol] → 6-hydroxy-fluvastatin [periplasm]

129. 6-hydroxy-fluvastatin diffusion extracellular to periplasm
   6-hydroxy-fluvastatin [extracellular space] ⇌ 6-hydroxy-fluvastatin [periplasm]

130. 7-Aminoclonazepam diffusion extracellular to periplasm
   7-Aminoclonazepam [extracellular space] ⇌ 7-Aminoclonazepam [periplasm]

131. 7-beta-OH-gliclazide-glucuronide diffusion extracellular to periplasm
   7-beta-OH-gliclazide-glucuronide [extracellular space] ⇌ 7-beta-OH-gliclazide-glucuronide [periplasm]

132. Glucuronate transport in via proton symport (in),7-beta-OH-gliclazide-glucuronide, periplasmatic
   7-beta-OH-gliclazide-glucuronide [periplasm] + H+ [periplasm] → 7-beta-OH-gliclazide-glucuronide [cytosol] + H+ [cytosol]

133. beta-glucuronidase reaction product export,7-beta-OH-gliclazide, periplasmatic
   7-beta-OH-gliclazide [cytosol] → 7-beta-OH-gliclazide [periplasm]

134. 7-beta-OH-gliclazide diffusion extracellular to periplasm
   7-beta-OH-gliclazide [extracellular space] ⇌ 7-beta-OH-gliclazide [periplasm]

135. 7-Dehydrochenodeoxycholate diffusion extracellular to periplasm
   7-Dehydrochenodeoxycholate [extracellular space] ⇌ 7-Dehydrochenodeoxycholate [periplasm]

136. 3alpha,12alpha-Dihydroxy-7-oxo-5beta-cholanate diffusion extracellular to periplasm
   3alpha,12alpha-Dihydroxy-7-oxo-5beta-cholanate [extracellular space] ⇌ 3alpha,12alpha-Dihydroxy-7-oxo-5beta-cholanate [periplasm]

137. Bile acid transport, 7-Dehydrocholate, periplasmatic
   3alpha,12alpha-Dihydroxy-7-oxo-5beta-cholanate [periplasm] + H+ [periplasm] ⇌ 3alpha,12alpha-Dihydroxy-7-oxo-5beta-cholanate [cytosol] + H+ [cytosol]

138. 7-hydroxy-Efavirenz Glucuronide diffusion extracellular to periplasm
   7-hydroxy-Efavirenz Glucuronide [extracellular space] ⇌ 7-hydroxy-Efavirenz Glucuronide [periplasm]

139. Glucuronate transport in via proton symport 7-hydroxy-Efavirenz Glucuronide, periplasmatic
   7-hydroxy-Efavirenz Glucuronide [periplasm] + H+ [periplasm] → 7-hydroxy-Efavirenz Glucuronide [cytosol] + H+ [cytosol]

140. beta-glucuronidase reaction product export 7-hydroxy-Efavirenz, periplasmatic
   7-hydroxy-Efavirenz [cytosol] → 7-hydroxy-Efavirenz [periplasm]

141. 7-hydroxy-Efavirenz diffusion extracellular to periplasm
   7-hydroxy-Efavirenz [extracellular space] ⇌ 7-hydroxy-Efavirenz [periplasm]

142. 8,14-Dihydroxyefavirenz Glucuronide diffusion extracellular to periplasm
   8,14-Dihydroxyefavirenz Glucuronide [extracellular space] ⇌ 8,14-Dihydroxyefavirenz Glucuronide [periplasm]

143. Glucuronate transport in via proton symport 8 14-Dihydroxyefavirenz Glucuronide, periplasmatic
   8,14-Dihydroxyefavirenz Glucuronide [periplasm] + H+ [periplasm] → 8,14-Dihydroxyefavirenz Glucuronide [cytosol] + H+ [cytosol]

144. beta-glucuronidase reaction product export 8 14-Dihydroxyefavirenz, periplasmatic
   8,14-Dihydroxyefavirenz [cytosol] → 8,14-Dihydroxyefavirenz [periplasm]

145. 8,14-Dihydroxyefavirenz diffusion extracellular to periplasm
   8,14-Dihydroxyefavirenz [extracellular space] ⇌ 8,14-Dihydroxyefavirenz [periplasm]

146. 8-hydroxy-Efavirenz Glucuronide diffusion extracellular to periplasm
   8-hydroxy-Efavirenz Glucuronide [extracellular space] ⇌ 8-hydroxy-Efavirenz Glucuronide [periplasm]

147. Glucuronate transport in via proton symport 8-hydroxy-Efavirenz Glucuronide, periplasmatic
   8-hydroxy-Efavirenz Glucuronide [periplasm] + H+ [periplasm] → 8-hydroxy-Efavirenz Glucuronide [cytosol] + H+ [cytosol]

148. beta-glucuronidase reaction product export 8-hydroxy-Efavirenz, periplasmatic
   8-hydroxy-Efavirenz [cytosol] → 8-hydroxy-Efavirenz [periplasm]

149. 8-hydroxy-Efavirenz diffusion extracellular to periplasm
   8-hydroxy-Efavirenz [extracellular space] ⇌ 8-hydroxy-Efavirenz [periplasm]

150. N-Acetyl-5-Aminosalicylic Acid permease, periplasmatic
   N-Acetyl-5-Aminosalicylic Acid [cytosol] ⇌ N-Acetyl-5-Aminosalicylic Acid [periplasm]

151. N-Acetyl-5-Aminosalicylic Acid diffusion extracellular to periplasm
   N-Acetyl-5-Aminosalicylic Acid [extracellular space] ⇌ N-Acetyl-5-Aminosalicylic Acid [periplasm]

152. acetoacetate diffusion extracellular to periplasm
   Acetoacetate [extracellular space] ⇌ Acetoacetate [periplasm]

153. Acetoacetate Transport via Proton Symport, periplasmatic
   Acetoacetate [periplasm] + H+ [periplasm] ⇌ Acetoacetate [cytosol] + H+ [cytosol]

154. acetaldehyde diffusion extracellular to periplasm
   Acetaldehyde [extracellular space] ⇌ Acetaldehyde [periplasm]

155. Acetaldehyde Reversible Transport, periplasmatic
   Acetaldehyde [periplasm] ⇌ Acetaldehyde [cytosol]

156. N-acetyl-D-glucosamine diffusion extracellular to periplasm
   N-acetyl-D-glucosamine [extracellular space] ⇌ N-acetyl-D-glucosamine [periplasm]

157. N-Acetyl-D-glucosamine transport via PEP:Pyr PTS, periplasmatic
   N-acetyl-D-glucosamine [periplasm] + Phosphoenolpyruvate [cytosol] → N-acetyl-D-glucosamine 6-phosphate(2-) [cytosol] + Pyruvate [cytosol]

158. N-Acetylisoniazid permease, periplasmatic
   N-Acetylisoniazid [cytosol] ⇌ N-Acetylisoniazid [periplasm]

159. N-Acetylisoniazid diffusion extracellular to periplasm
   N-Acetylisoniazid [extracellular space] ⇌ N-Acetylisoniazid [periplasm]

160. Acetaminophen glucuronide diffusion extracellular to periplasm
   Acetaminophen glucuronide [extracellular space] ⇌ Acetaminophen glucuronide [periplasm]

161. Glucuronate transport in via proton symport Acetaminophen glucuronide, periplasmatic
   Acetaminophen glucuronide [periplasm] + H+ [periplasm] → Acetaminophen glucuronide [cytosol] + H+ [cytosol]

162. Acetaminophen Glucuronide diffusion extracellular to periplasm
   Acetaminophen Glucuronide [extracellular space] ⇌ Acetaminophen Glucuronide [periplasm]

163. Glucuronate transport in via proton symport Acetaminophen Glucuronide, periplasmatic
   Acetaminophen Glucuronide [periplasm] + H+ [periplasm] → Acetaminophen Glucuronide [cytosol] + H+ [cytosol]

164. beta-glucuronidase reaction product export Acetaminophen, periplasmatic
   acetaminophen/ paracetamol [cytosol] → acetaminophen/ paracetamol [periplasm]

165. acetaminophen/ paracetamol diffusion extracellular to periplasm
   acetaminophen/ paracetamol [extracellular space] ⇌ acetaminophen/ paracetamol [periplasm]

166. Acetyl 4-Aminobenzoylglycine Glucuronide diffusion extracellular to periplasm
   Acetyl 4-Aminobenzoylglycine Glucuronide [extracellular space] ⇌ Acetyl 4-Aminobenzoylglycine Glucuronide [periplasm]

167. Glucuronate transport in via proton symport Acetyl 4-Aminobenzoylglycine Glucuronide, periplasmatic
   Acetyl 4-Aminobenzoylglycine Glucuronide [periplasm] + H+ [periplasm] → Acetyl 4-Aminobenzoylglycine Glucuronide [cytosol] + H+ [cytosol]

168. beta-glucuronidase reaction product export Acetyl 4-Aminobenzoylglycine, periplasmatic
   Acetyl 4-Aminobenzoylglycine [cytosol] → Acetyl 4-Aminobenzoylglycine [periplasm]

169. Acetyl 4-Aminobenzoylglycine diffusion extracellular to periplasm
   Acetyl 4-Aminobenzoylglycine [extracellular space] ⇌ Acetyl 4-Aminobenzoylglycine [periplasm]

170. acetate diffusion extracellular to periplasm
   Acetate [extracellular space] ⇌ Acetate [periplasm]

171. acetate transporter, periplasmatic
   Acetate [periplasm] ⇌ Acetate [cytosol]

172. Adenosine diffusion extracellular to periplasm
   Adenosine [extracellular space] ⇌ Adenosine [periplasm]

173. Adenosine Transport Cnt3, periplasmatic
   Adenosine [periplasm] + H+ [periplasm] ⇌ Adenosine [cytosol] + H+ [cytosol]

174. Adenosylcobalamin diffusion extracellular to periplasm
   Adenosylcobalamin [extracellular space] ⇌ Adenosylcobalamin [periplasm]

175. Adenosylcobalamin transport via ABC system, periplasmatic
   Adenosylcobalamin [periplasm] + ATP [cytosol] + H2O [cytosol] → Adenosylcobalamin [cytosol] + ADP [cytosol] + H+ [cytosol] + phosphate [cytosol]

176. Release of B12 by SIMPle Diffusion, periplasmatic
   Adenosylcobalamin [cytosol] → Adenosylcobalamin [periplasm]

177. 2-Oxoglutarate diffusion extracellular to periplasm
   2-Oxoglutarate [extracellular space] ⇌ 2-Oxoglutarate [periplasm]

178. 2-oxoglutarate reversible transport via symport, periplasmatic
   2-Oxoglutarate [periplasm] + H+ [periplasm] ⇌ 2-Oxoglutarate [cytosol] + H+ [cytosol]

179. L-alanyl-L-aspartate diffusion extracellular to periplasm
   L-alanyl-L-aspartate [extracellular space] ⇌ L-alanyl-L-aspartate [periplasm]

180. L-alanyl-L-aspartate transport via ABC system, periplasmatic
   L-alanyl-L-aspartate [periplasm] + ATP [cytosol] + H2O [cytosol] → ADP [cytosol] + L-alanyl-L-aspartate [cytosol] + H+ [cytosol] + phosphate [cytosol]

181. L-alanyl-L-glutamine diffusion extracellular to periplasm
   L-alanyl-L-glutamine [extracellular space] ⇌ L-alanyl-L-glutamine [periplasm]

182. L-alanyl-L-glutamine transport via ABC system, periplasmatic
   L-alanyl-L-glutamine [periplasm] + ATP [cytosol] + H2O [cytosol] → ADP [cytosol] + L-alanyl-L-glutamine [cytosol] + H+ [cytosol] + phosphate [cytosol]

183. L-alanyl-L-glutamate diffusion extracellular to periplasm
   L-alanyl-L-glutamate [extracellular space] ⇌ L-alanyl-L-glutamate [periplasm]

184. L-alanyl-L-glutamate transport via ABC system, periplasmatic
   L-alanyl-L-glutamate [periplasm] + ATP [cytosol] + H2O [cytosol] → ADP [cytosol] + L-alanyl-L-glutamate [cytosol] + H+ [cytosol] + phosphate [cytosol]

185. L-alanylglycine diffusion extracellular to periplasm
   L-alanylglycine [extracellular space] ⇌ L-alanylglycine [periplasm]

186. L-alanylglycine transport via ABC system, periplasmatic
   L-alanylglycine [periplasm] + ATP [cytosol] + H2O [cytosol] → ADP [cytosol] + L-alanylglycine [cytosol] + H+ [cytosol] + phosphate [cytosol]

187. L-alanyl-L-histidine diffusion extracellular to periplasm
   L-alanyl-L-histidine [extracellular space] ⇌ L-alanyl-L-histidine [periplasm]

188. L-alanyl-L-histidine transport via ABC system, periplasmatic
   L-alanyl-L-histidine [periplasm] + ATP [cytosol] + H2O [cytosol] → ADP [cytosol] + L-alanyl-L-histidine [cytosol] + H+ [cytosol] + phosphate [cytosol]

189. L-alanyl-L-leucine diffusion extracellular to periplasm
   L-alanyl-L-leucine [extracellular space] ⇌ L-alanyl-L-leucine [periplasm]

190. L-alanyl-L-leucine transport via ABC system, periplasmatic
   L-alanyl-L-leucine [periplasm] + ATP [cytosol] + H2O [cytosol] → ADP [cytosol] + L-alanyl-L-leucine [cytosol] + H+ [cytosol] + phosphate [cytosol]

191. L-alanyl-L-threonine diffusion extracellular to periplasm
   L-alanyl-L-threonine [extracellular space] ⇌ L-alanyl-L-threonine [periplasm]

192. L-alanyl-L-threonine transport via ABC system, periplasmatic
   L-alanyl-L-threonine [periplasm] + ATP [cytosol] + H2O [cytosol] → ADP [cytosol] + L-alanyl-L-threonine [cytosol] + H+ [cytosol] + phosphate [cytosol]

193. D-alanine diffusion extracellular to periplasm
   D-alanine [extracellular space] ⇌ D-alanine [periplasm]

194. D-Alanine Transport via Proton Symport, periplasmatic
   D-alanine [periplasm] + H+ [periplasm] ⇌ D-alanine [cytosol] + H+ [cytosol]

195. L-alanine diffusion extracellular to periplasm
   L-alanine [extracellular space] ⇌ L-alanine [periplasm]

196. Transport of Alanine via Pat4, periplasmatic
   L-alanine [periplasm] ⇌ L-alanine [cytosol]

197. L-alanine transport in via proton symport, periplasmatic
   L-alanine [periplasm] + H+ [periplasm] → L-alanine [cytosol] + H+ [cytosol]

198. Allantoin diffusion extracellular to periplasm
   Allantoin [extracellular space] ⇌ Allantoin [periplasm]

199. Allatoin transport in via proton symport, periplasmatic
   Allantoin [periplasm] + H+ [periplasm] ⇌ Allantoin [cytosol] + H+ [cytosol]

200. 4-Hydroxyalprazolam Glucuronide diffusion extracellular to periplasm
   4-Hydroxyalprazolam Glucuronide [extracellular space] ⇌ 4-Hydroxyalprazolam Glucuronide [periplasm]

201. Glucuronate transport in via proton symport 4-Hydroxyalprazolam Glucuronide, periplasmatic
   4-Hydroxyalprazolam Glucuronide [periplasm] + H+ [periplasm] → 4-Hydroxyalprazolam Glucuronide [cytosol] + H+ [cytosol]

202. beta-glucuronidase reaction product export 4-Hydroxyalprazolam, periplasmatic
   4-Hydroxyalprazolam [cytosol] → 4-Hydroxyalprazolam [periplasm]

203. 4-Hydroxyalprazolam diffusion extracellular to periplasm
   4-Hydroxyalprazolam [extracellular space] ⇌ 4-Hydroxyalprazolam [periplasm]

204. Alpha-Hydroxyalprazolam Glucuronide diffusion extracellular to periplasm
   Alpha-Hydroxyalprazolam Glucuronide [extracellular space] ⇌ Alpha-Hydroxyalprazolam Glucuronide [periplasm]

205. Glucuronate transport in via proton symport Alpha-Hydroxyalprazolam Glucuronide, periplasmatic
   Alpha-Hydroxyalprazolam Glucuronide [periplasm] + H+ [periplasm] → Alpha-Hydroxyalprazolam Glucuronide [cytosol] + H+ [cytosol]

206. beta-glucuronidase reaction product export Alpha-Hydroxyalprazolam, periplasmatic
   Alpha-Hydroxyalprazolam [cytosol] → Alpha-Hydroxyalprazolam [periplasm]

207. Alpha-Hydroxyalprazolam diffusion extracellular to periplasm
   Alpha-Hydroxyalprazolam [extracellular space] ⇌ Alpha-Hydroxyalprazolam [periplasm]

208. Desmethylalfentanil Glucuronide (AM14 Glucuronide) diffusion extracellular to periplasm
   Desmethylalfentanil Glucuronide (AM14 Glucuronide) [extracellular space] ⇌ Desmethylalfentanil Glucuronide (AM14 Glucuronide) [periplasm]

209. Glucuronate transport in via proton symport Desmethylalfentanil Glucuronide (AM14 Glucuronide), periplasmatic
   Desmethylalfentanil Glucuronide (AM14 Glucuronide) [periplasm] + H+ [periplasm] → Desmethylalfentanil Glucuronide (AM14 Glucuronide) [cytosol] + H+ [cytosol]

210. beta-glucuronidase reaction product export Desmethylalfentanil (AM14), periplasmatic
   Desmethylalfentanil (AM14) [cytosol] → Desmethylalfentanil (AM14) [periplasm]

211. Desmethylalfentanil (AM14) diffusion extracellular to periplasm
   Desmethylalfentanil (AM14) [extracellular space] ⇌ Desmethylalfentanil (AM14) [periplasm]

212. beta-glucuronidase reaction product export AM1c (cyclosporine), periplasmatic
   AM1c (cyclosporine) [cytosol] → AM1c (cyclosporine) [periplasm]

213. AM1c (cyclosporine) diffusion extracellular to periplasm
   AM1c (cyclosporine) [extracellular space] ⇌ AM1c (cyclosporine) [periplasm]

214. AM1c-glucuronide (cyclosporine) diffusion extracellular to periplasm
   AM1c-glucuronide (cyclosporine) [extracellular space] ⇌ AM1c-glucuronide (cyclosporine) [periplasm]